A KEGG organism pathway
Organism: Haemophilus influenzae F3031 (nontypeable) (Prokaryotes > Bacteria > other Gammaproteobacteria > Haemophilus)
Projected from a reference pathway through KEGG orthologs, so not all of it need apply to this organism.

## Reaction sequence 1 (genes listed for only part of it)
(1) Tetrahydrofolate <=> 5,10-Methylenetetrahydrofolate. 5,10-Methylenetetrahydrofolate + Glycine + H2O <=> Tetrahydrofolate + L-Serine (R00945, EC 2.1.2.1). Catalysed by glycine hydroxymethyltransferase: HIBPF_14230.
(2) 5,10-Methylenetetrahydrofolate <=> 5,10-Methenyltetrahydrofolate. 5,10-Methylenetetrahydrofolate + NADP+ <=> 5,10-Methenyltetrahydrofolate + NADPH (R01220, EC 1.5.1.5). Catalysed by methylenetetrahydrofolate dehydrogenase (NADP+) / methenyltetrahydrofolate cyclohydrolase: HIBPF_16010.
(3) 5,10-Methenyltetrahydrofolate <=> 10-Formyltetrahydrofolate. 5,10-Methenyltetrahydrofolate + H2O <=> 10-Formyltetrahydrofolate + H+ (R01655, EC 3.5.4.9). Catalysed by methylenetetrahydrofolate dehydrogenase (NADP+) / methenyltetrahydrofolate cyclohydrolase: HIBPF_16010.
(4) 10-Formyltetrahydrofolate <=> Tetrahydrofolate. Reaction R00943. No gene is listed for this step.

## Further reactions
L-Methionine => S-Adenosyl-L-methionine. Orthophosphate + Diphosphate + S-Adenosyl-L-methionine <=> ATP + L-Methionine + H2O (R00177, EC 2.5.1.6). Catalysed by S-adenosylmethionine synthetase: HIBPF_10990.
5,10-Methylenetetrahydrofolate <=> Dihydrofolate. dUMP + 5,10-Methylenetetrahydrofolate <=> Dihydrofolate + dTMP (R02101, EC 2.1.1.45). Catalysed by thymidylate synthase: HIBPF_14080.
Dihydrofolate <=> Tetrahydrofolate. Tetrahydrofolate + NAD+ <=> Dihydrofolate + NADH + H+ (R00936, EC 1.5.1.3). Catalysed by dihydrofolate reductase: HIBPF_14130.
Dihydrofolate <=> Tetrahydrofolate. Tetrahydrofolate + NADP+ <=> Dihydrofolate + NADPH + H+ (R00939, EC 1.5.1.3). Catalysed by dihydrofolate reductase: HIBPF_14130.
5,10-Methylenetetrahydrofolate => 5-Methyltetrahydrofolate. 5-Methyltetrahydrofolate + NAD+ <=> 5,10-Methylenetetrahydrofolate + NADH + H+ (R07168, EC 1.5.1.54). Catalysed by methylenetetrahydrofolate reductase (NADH): HIBPF_07930.
Folinic acid => 5,10-Methenyltetrahydrofolate. ATP + Folinic acid + H+ <=> ADP + Orthophosphate + 5,10-Methenyltetrahydrofolate (R02301, EC 6.3.3.2). Catalysed by 5-formyltetrahydrofolate cyclo-ligase: HIBPF_14500.
10-Formyltetrahydrofolate => Tetrahydrofolate. 10-Formyltetrahydrofolate + H2O <=> Formate + Tetrahydrofolate (R00944, EC 3.5.1.10). Catalysed by formyltetrahydrofolate deformylase: HIBPF_09920.
10-Formyltetrahydrofolate <=> Tetrahydrofolate. 10-Formyltetrahydrofolate + 1-(5'-Phosphoribosyl)-5-amino-4-imidazolecarboxamide <=> Tetrahydrofolate + 1-(5'-Phosphoribosyl)-5-formamido-4-imidazolecarboxamide (R04560, EC 2.1.2.3). Catalysed by phosphoribosylaminoimidazolecarboxamide formyltransferase / IMP cyclohydrolase: HIBPF_14250.
Folate => Tetrahydrofolate. Tetrahydrofolate + 2 NAD+ <=> Folate + 2 NADH + 2 H+ (R00937, EC 1.5.1.3). Catalysed by dihydrofolate reductase: HIBPF_14130.
Folate => Tetrahydrofolate. Tetrahydrofolate + 2 NADP+ <=> Folate + 2 NADPH + 2 H+ (R00940, EC 1.5.1.3). Catalysed by dihydrofolate reductase: HIBPF_14130.
Folate <=> Dihydrofolate. Dihydrofolate + NAD+ <=> Folate + NADH + H+ (R02235, EC 1.5.1.3). Catalysed by dihydrofolate reductase: HIBPF_14130.
Folate <=> Dihydrofolate. Dihydrofolate + NADP+ <=> Folate + NADPH + H+ (R02236, EC 1.5.1.3). Catalysed by dihydrofolate reductase: HIBPF_14130.

## Other genes on the map
HIBPF_06070: dihydrolipoamide dehydrogenase [K00382; EC 1.8.1.4]

Name of this pathway: One carbon pool by folate - Haemophilus influenzae F3031 (nontypeable)
KEGG pathway hif00670
Class: Metabolism > Metabolism of cofactors and vitamins

## Modules complete in this genome
Tetrahydrofolate biosynthesis, GTP => THF (M00126)
